Lactobacillus reuteri strain KLR2008 (Tjmoutinho/Lactobacillus): Glycerolipid metabolism
Organism: Limosilactobacillus reuteri
4 reactions and 6 genes.
The model file names no subsystems; reactions are grouped by the subsystem or pathway that their identifiers have in BiGG, VMH, KEGG or MetaCyc, so a group may be only a fragment of its pathway.

1. glycerol:NAD+ 2-oxidoreductase (rxn00762_c), EC 1.1.1.6
   NAD + Glycerol ⇌ NADH + H+ + Glycerone  (cytosol)
   Genes: 1598_._305_._peg_._365 or 1598_._305_._peg_._365

2. ATP:glycerol 3-phosphotransferase (rxn00615_c), EC 2.7.1.30
   ATP + Glycerol ⇌ ADP + H+ + Glycerol-3-phosphate  (cytosol)
   Genes: 1598_._305_._peg_._1820

3. Glycerol:NAD+ oxidoreductase (rxn00763_c), EC 1.1.1.-, 1.1.1.1, 1.1.1.21
   NAD + Glycerol ⇌ NADH + H+ + D-Glyceraldehyde  (cytosol)
   Genes: 1598_._305_._peg_._1804 or 1598_._305_._peg_._218 or 1598_._305_._peg_._978

4. propane-1,3-diol:NAD+ 1-oxidoreductase (rxn02235_c), EC 1.1.1.202
   NAD + 1,3-Propanediol ⇌ NADH + H+ + 3-Hydroxypropanal  (cytosol)
   Genes: 1598_._305_._peg_._1697 or 1598_._305_._peg_._1697

Genes: 1598_._305_._peg_._365, 1598_._305_._peg_._1820, 1598_._305_._peg_._1804, 1598_._305_._peg_._218, 1598_._305_._peg_._978, 1598_._305_._peg_._1697